AGORA2 Staphylococcus aureus M1407: Thiamine metabolism
Organism: Staphylococcus aureus M1407
12 reactions and 9 genes.

- 5-amino-1-(5-phospho-D-ribosyl)imidazole + Water -> 4-Amino-5-hydroxymethyl-2-methylpyrimidine + glycolaldehyde + 0.5 O2 + hydrogenphosphate in the cytosol. 4-amino-5-hydroxymethyl-2-methylpyrimidine synthetase, no gene assigned. MetaNetX MNXR80464.
- 4-Amino-5-hydroxymethyl-2-methylpyrimidine + ATP -> 4-Amino-2-methyl-5-phosphomethylpyrimidine + ADP + proton in the cytosol. hydroxymethylpyrimidine kinase (ATP) (EC 2.7.1.49), encoded by I895_RS04380. MetaNetX MNXR2985.
- 4-Amino-2-methyl-5-phosphomethylpyrimidine + ATP -> 2-Methyl-4-amino-5-hydroxymethylpyrimidine diphosphate + ADP in the cytosol. phosphomethylpyrimidine kinase (EC 2.7.4.7), encoded by 1303786.3.67_18.peg. MetaNetX MNXR69768.
- 2-Methyl-4-amino-5-hydroxymethylpyrimidine diphosphate + 4-Methyl-5-(2-phosphoethyl)-thiazole + proton -> Diphosphate + Thiamin monophosphate in the cytosol. thiamine-phosphate diphosphorylase (EC 2.5.1.3), encoded by I895_RS04370. MetaNetX MNXR55960.
- Water + Thiamin monophosphate -> hydrogenphosphate + Thiamin in the cytosol. Thiamin Phosphatase (EC 3.1.3.1, 3.1.3.100, 3.1.3.2), no gene assigned. KEGG R02135; MetaNetX MNXR104823.
- ATP + Thiamin -> AMP + proton + Thiamine diphosphate in the cytosol. Thiamin Pyrophosphokinase (Ec 2.7.6.2), encoded by I895_RS12945. KEGG R00619; MetaNetX MNXR104886.
- Water + Thiamin -> 4-Amino-5-hydroxymethyl-2-methylpyrimidine + 4-Methyl-5-(2-hydroxyethyl)-thiazole + proton in the cytosol. thiaminase (EC 3.5.99.2), encoded by I895_RS04385. MetaNetX MNXR5106.
- 4-Methyl-5-(2-hydroxyethyl)-thiazole + ATP -> 4-Methyl-5-(2-phosphoethyl)-thiazole + ADP + proton in the cytosol. hydroxyethylthiazole kinase (EC 2.7.1.50), encoded by I895_RS04375. MetaNetX MNXR2946.
- 2-Methyl-4-amino-5-hydroxymethylpyrimidine diphosphate + 4-Methyl-5-[2-(phosphonooxy)ethyl]-1,3-thiazole-2-carboxylate + 2 proton <-> Carbon dioxide + Diphosphate + Thiamin monophosphate in the cytosol. Thiamine-phosphate diphosphorylase, encoded by 1303786.3.65_5.peg.
- 5-amino-1-(5-phospho-D-ribosyl)imidazole + Water + Nicotinamide adenine dinucleotide -> 4-Amino-2-methyl-5-phosphomethylpyrimidine + 2 Formate + 3 proton + Nicotinamide adenine dinucleotide - reduced in the cytosol. 4-amino-2-methyl-5-phosphomethylpyrimidine synthetase, no gene assigned. MetaNetX MNXR68362.
- Adenylyl-[ThiS protein] + S-sulfanylcysteine-[IscS protein] + Nicotinamide adenine dinucleotide phosphate - reduced <-> AMP + HS-[IscS protein] + Nicotinamide adenine dinucleotide phosphate + Thiocarboxy-[ThiS protein] in the cytosol. tRNA uracil 4-sulfurtransferase, encoded by 1303786.3.2351_21.peg.
- ATP + L-cysteine + 1-deoxy-D-xylulose 5-phosphate + L-tyrosine -> 4-Hydroxy-benzyl alcohol + 4-Methyl-5-(2-phosphoethyl)-thiazole + L-alanine + AMP + Carbon dioxide + Water + proton + Diphosphate in the cytosol. thiazole phosphate synthesis, encoded by unknown genes and I895_RS15250 and unknown gene. MetaNetX MNXR69971.